# Novobiocin biosynthesis - Sphingobium sp. RSMS
KEGG pathway sprs00401
Organism: Sphingobium sp. RSMS (Prokaryotes > Bacteria > Alphaproteobacteria > Sphingobium)
Genes are placed on KEGG's reference pathway by orthology. The organism may not use every step.
Only part of this genome's gene assignments is listed here.
Class: Metabolism > Biosynthesis of other secondary metabolites

## Reactions
L-Tyrosine <=> 3-(4-Hydroxyphenyl)pyruvate. L-Tyrosine + 2-Oxoglutarate <=> 3-(4-Hydroxyphenyl)pyruvate + L-Glutamate (R00734, EC 2.6.1.1). Catalysed by aspartate aminotransferase: EGM87_18125.
